One carbon pool by folate in an organism or community that the file does not name
Subsystem of Unconfirmed_Organism:_Genus_species_SEED_model (diCenzo-GC/M14_genome_analyses), a genome-scale metabolic model of an organism or community that the file does not name. It holds 11 reactions and 25 genes.
The model file names no subsystems; reactions are grouped by the subsystem or pathway that their identifiers have in BiGG, VMH, KEGG or MetaCyc, so a group may be only a fragment of its pathway.

1. 5-methyltetrahydrofolate:NADP+ oxidoreductase, EC 1.5.1.20
   NADP + 5-Methyltetrahydrofolate <=> NADPH + H+ + 5-10-Methylenetetrahydrofolate  (cytosol_0)
   Genes: CDS_2028 or BLJAPNOD_02445 or BLJAPNOD_02064 or BLJAPNOD_01497

2. 5,10-methylenetetrahydrofolate:NADP+ oxidoreductase, EC 1.5.1.5
   NADP + 5-10-Methylenetetrahydrofolate <=> NADPH + 5-10-Methenyltetrahydrofolate  (cytosol_0)
   Genes: BLJAPNOD_04026 and BLJAPNOD_04026

3. 5,10-Methenyltetrahydrofolate 5-hydrolase(decyclizing), EC 3.5.4.9
   H2O + 5-10-Methenyltetrahydrofolate <=> H+ + 10-Formyltetrahydrofolate  (cytosol_0)
   Genes: (CDS_1791 or BLJAPNOD_01823) or (BLJAPNOD_04026 and BLJAPNOD_04026)

4. Formate:tetrahydrofolate ligase (ADP-forming), EC 6.3.4.3
   ATP + Formate + Tetrahydrofolate <=> ADP + Phosphate + 10-Formyltetrahydrofolate  (cytosol_0)
   Genes: CDS_1791 or BLJAPNOD_01823

5. rxn03005, EC 2.1.2.2
   2 H+ + Tetrahydrofolate + N-Formyl-GAR <=> H2O + 5-10-Methenyltetrahydrofolate + GAR  (cytosol_0)
   Genes: CDS_2406 or CDS_3360 or BLJAPNOD_03428

6. S Aminomethyldihydrolipoylprotein 6S tetrahydrofolate aminomethyltransferase ammonia forming, EC 2.1.2.10
   H2O + 5-10-Methenyltetrahydrofolate <=> H+ + 5-Formyltetrahydrofolate  (cytosol_0)
   Genes: CDS_3360 or CDS_2406 or BLJAPNOD_03428

7. 5-Formyltetrahydrofolate:L-glutamate N-formiminotransferase, EC 2.1.2.5
   L-Glutamate + 5-Formyltetrahydrofolate <=> H+ + Tetrahydrofolate + N-Formyl-L-glutamate  (cytosol_0)
   Genes: BLJAPNOD_00192 or CDS_186

8. 5,6,7,8-Tetrahydrofolate:NADP+ oxidoreductase, EC 1.5.1.3
   NADP + Tetrahydrofolate <=> NADPH + H+ + Dihydrofolate  (cytosol_0)
   Genes: BLJAPNOD_03439 or (BLJAPNOD_02299 or CDS_6356 or BLJAPNOD_06442 or BLJAPNOD_04372 or BLJAPNOD_03705 or BLJAPNOD_02147)

9. Dihydrofolate:NADP+ oxidoreductase, EC 1.5.1.3
   NADP + Dihydrofolate <=> NADPH + H+ + Folate  (cytosol_0)
   Genes: BLJAPNOD_03439 or (BLJAPNOD_03705 or BLJAPNOD_04372 or BLJAPNOD_06442 or CDS_6356 or BLJAPNOD_02299 or BLJAPNOD_02147)

10. 5-Formyltetrahydrofolate cyclo-ligase (ADP-forming), EC 6.3.3.2
   ATP + 5-Formyltetrahydrofolate => ADP + Phosphate + 5-10-Methenyltetrahydrofolate  (cytosol_0)
   Genes: CDS_1254 or CDS_6604 or BLJAPNOD_05570 or BLJAPNOD_06690 or CDS_5488 or BLJAPNOD_01281

11. 5-methyltetrahydrofolate:NAD+ oxidoreductase, EC 1.5.1.20
   NAD + 5-Methyltetrahydrofolate <=> NADH + H+ + 5-10-Methylenetetrahydrofolate  (cytosol_0)
   Genes: BLJAPNOD_02064 or BLJAPNOD_01497 or CDS_2028 or BLJAPNOD_02445

Genes: CDS_2028, BLJAPNOD_02445, BLJAPNOD_02064, BLJAPNOD_01497, BLJAPNOD_04026, BLJAPNOD_00192, CDS_186, CDS_1791, BLJAPNOD_01823, CDS_1254, CDS_6604, BLJAPNOD_05570, BLJAPNOD_06690, CDS_5488, BLJAPNOD_01281, CDS_2406, CDS_3360, BLJAPNOD_03428, BLJAPNOD_03439, BLJAPNOD_03705, BLJAPNOD_04372, BLJAPNOD_06442, CDS_6356, BLJAPNOD_02299, BLJAPNOD_02147